PURINE METABOLISM in an organism or community that the file does not name
Subsystem of Reduced_model_CF_ZeLa_P6_Bio148 (LewisLabUCSD/iCHO3K), a genome-scale metabolic model of an organism or community that the file does not name. It holds 29 reactions and 27 genes.

1. ATP/AMP transport, peroxisomal (r0812)
   atp c10h12n5o13p3 [cytosol] + amp c10h12n5o7p [peroxisome] ⇌ amp c10h12n5o7p [cytosol] + atp c10h12n5o13p3 [peroxisome]
   Genes: Slc25a17

2. Adenosine 5-monophosphate phosphohydrolase (mitochondrial) (r0047), EC 3.1.3.5
   h2o + amp c10h12n5o7p → phosphate + adenosine  (mitochondrion)
   Genes: Nt5c2 or Nt5c1a or Nt5c3a or Nt5c or Nt5e or Nt5c1b or Nt5m

3. Adenosine deaminase (ADA), EC 3.5.4.4
   proton + h2o + adenosine → ammonium + inosine  (cytosol)
   Genes: Ada

4. purine-nucleoside phosphorylase (Inosine) (PUNP5), EC 2.4.2.1, 2.4.2.15
   phosphate + inosine ⇌ alpha-d-ribose 1-phosphate + hypoxanthine  (cytosol)
   Genes: Pnp

5. purine-nucleoside phosphorylase (Deoxyinosine) (PUNP6), EC 2.4.2.1, 2.4.2.4
   phosphate + deoxyinosine ⇌ 2-deoxy-d-ribose 1-phosphate + hypoxanthine  (cytosol)
   Genes: Pnp

6. purine-nucleoside phosphorylase (Deoxyadenosine) (PUNP2), EC 2.4.2.1
   phosphate + deoxyadenosine ⇌ adenine + 2-deoxy-d-ribose 1-phosphate  (cytosol)
   Genes: Pnp

7. purine-nucleoside phosphorylase (Deoxyguanosine) (PUNP4), EC 2.4.2.1, 2.4.2.4
   phosphate + deoxyguanosine ⇌ 2-deoxy-d-ribose 1-phosphate + guanine  (cytosol)
   Genes: Pnp

8. purine-nucleoside phosphorylase (Guanosine) (PUNP3), EC 2.4.2.1, 2.4.2.15
   phosphate + guanosine ⇌ alpha-d-ribose 1-phosphate + guanine  (cytosol)
   Genes: Pnp

9. Adenosine deaminase, extracellular (ADAe), EC 3.5.4.4
   proton + h2o + adenosine → ammonium + inosine  (extracellular space)
   Genes: Ada

10. glutamine phosphoribosyldiphosphate amidotransferase (GLUPRT), EC 2.4.2.14
   h2o + l-glutamine + 5-phospho-alpha-d-ribose 1-diphosphate → diphosphate + l-glutamate(1-) + 5-phospho-beta-d-ribosylamine  (cytosol)
   Genes: Ppat

11. phosphoribosylglycinamide synthase (PRAGSr), EC 6.3.4.13
   atp c10h12n5o13p3 + glycine + 5-phospho-beta-d-ribosylamine → proton + phosphate + adp c10h12n5o10p2 + n1-(5-phospho-d-ribosyl)glycinamide  (cytosol)
   Genes: Gart

12. phosphoribosylglycinamide formyltransferase (GARFT), EC 2.1.2.2
   10-formyltetrahydrofolate + n1-(5-phospho-d-ribosyl)glycinamide → proton + 5,6,7,8-tetrahydrofolate + n2-formyl-n1-(5-phospho-d-ribosyl)glycinamide  (cytosol)
   Genes: Gart

13. phosphoribosylformylglycinamidine synthase (PRFGS), EC 6.3.5.3
   atp c10h12n5o13p3 + h2o + l-glutamine + n2-formyl-n1-(5-phospho-d-ribosyl)glycinamide → proton + l-glutamate(1-) + phosphate + adp c10h12n5o10p2 + 2-(formamido)-n1-(5-phospho-d-ribosyl)acetamidine  (cytosol)
   Genes: Pfas

14. 2-(Formamido)-N1-(5-phosphoribosyl)acetamidine cyclo-ligase (ADP-forming) Purine metabolism EC:6.3.3.1 (PRAIS)
   atp c10h12n5o13p3 + 2-(formamido)-n1-(5-phospho-d-ribosyl)acetamidine → 2 proton + phosphate + adp c10h12n5o10p2 + 5-amino-1-(5-phospho-d-ribosyl)imidazole  (cytosol)
   Genes: Gart

15. phosphoribosylaminoimidazole carboxylase (AIRCr), EC 4.1.1.21
   co2 + 5-amino-1-(5-phospho-d-ribosyl)imidazole ⇌ proton + 5-amino-1-(5-phospho-d-ribosyl)imidazole-4-carboxylate  (cytosol)
   Genes: Paics

16. phosphoribosylaminoimidazolesuccinocarboxamide synthase (PRASCS)
   l-aspartate(1-) + atp c10h12n5o13p3 + 5-amino-1-(5-phospho-d-ribosyl)imidazole-4-carboxylate ⇌ proton + phosphate + adp c10h12n5o10p2 + (s)-2-[5-amino-1-(5-phospho-d-ribosyl)imidazole-4-carboxamido]succinate  (cytosol)
   Genes: Paics

17. adenylosuccinate lyase (ADSL2)
   (s)-2-[5-amino-1-(5-phospho-d-ribosyl)imidazole-4-carboxamido]succinate → fumarate + 5-amino-1-(5-phospho-d-ribosyl)imidazole-4-carboxamide  (cytosol)
   Genes: Adsl

18. phosphoribosylaminoimidazolecarboxamide formyltransferase (AICART), EC 2.1.2.3
   5-amino-1-(5-phospho-d-ribosyl)imidazole-4-carboxamide + 10-formyltetrahydrofolate ⇌ 5,6,7,8-tetrahydrofolate + 5-formamido-1-(5-phospho-d-ribosyl)imidazole-4-carboxamide  (cytosol)
   Genes: Atic

19. IMP cyclohydrolase (IMPC), EC 2.1.2.3, 3.5.4.10
   5-formamido-1-(5-phospho-d-ribosyl)imidazole-4-carboxamide → h2o + imp c10h11n4o8p  (cytosol)
   Genes: Atic

20. 5'-nucleotidase (IMP) (NTD11), EC 3.1.3.5, 3.1.3.99
   h2o + imp c10h11n4o8p → phosphate + inosine  (cytosol)
   Genes: Nt5c2 or Nt5c1b or Nt5c1a or Nt5c3a or Nt5e

21. 5'-nucleotidase (dAMP), lysosome (NTD6l), EC 3.1.3.5, 3.1.3.89
   h2o + damp(2-) → phosphate + 2-deoxyadenosine  (lysosome)
   Genes: Acp2 or Acp3 or Acp6 or Acp5

22. 5'-nucleotidase (AMP), lysosome (NTD7l), EC 3.1.3.5
   h2o + amp c10h12n5o7p → phosphate + adenosine  (lysosome)
   Genes: Acp2 or Acp3 or Acp6 or Acp5

23. 5'-nucleotidase (dGMP), lysosomal (NTD8l), EC 3.1.3.5, 3.1.3.89
   h2o + DGMP → phosphate + deoxyguanosine  (lysosome)
   Genes: Acp2 or Acp3 or Acp6 or Acp5

24. 5'-nucleotidase (GMP), lysosome (NTD9l), EC 3.1.3.5
   h2o + gmp c10h12n5o8p → phosphate + guanosine  (lysosome)
   Genes: Acp2 or Acp3 or Acp6 or Acp5

25. Pyrophosphate phosphohydrolase EC:3.6.1.1 (r0009)
   h2o + diphosphate → proton + 2 phosphate  (peroxisome)
   Genes: Ppa1 or Lhpp or LOC100756805

26. AMP:pyrophosphate phosphoribosyltransferase Purine metabolism EC:2.4.2.7 (r0051), EC 2.4.2.8
   diphosphate + amp c10h12n5o7p ⇌ adenine + 5-phospho-alpha-d-ribose 1-diphosphate  (extracellular space)
   Genes: Hprt1 and Aprt

27. Guanosine 5-triphosphate pyrophosphohydrolase Purine metabolism EC:3.6.1.19 (r0119)
   h2o + gtp c10h12n5o14p3 → proton + diphosphate + gmp c10h12n5o8p  (cytosol)
   Genes: Itpa

28. xanthine dehydrogenase (XAND), EC 1.17.1.4
   h2o + nicotinamide adenine dinucleotide + xanthine → proton + nicotinamide adenine dinucleotide - reduced + urate c5h4n4o3  (cytosol)
   Genes: Xdh

29. Postulated Transport Reaction (r0859)
   atp c10h12n5o13p3 [cytosol] + adenosine diphosphate [lysosome] → adp c10h12n5o10p2 [cytosol] + adenosine triphosphate [lysosome]

Genes: Slc25a17, Gart, Nt5c2, Nt5c1a, Nt5c3a, Nt5c, Nt5e, Nt5c1b, Nt5m, Ada, Adsl, Atic, Paics, Ppat, Acp2, Acp3, Acp6, Acp5, Pfas, Pnp, Ppa1, Lhpp, LOC100756805, Hprt1, Aprt, Itpa, Xdh